One subsystem of bin_140 (David-Lee86/min-com-choc), a genome-scale metabolic model of an organism or community that the file does not name: 5 reactions and 3 genes.

1. GTP 7,8-8,9-dihydrolase
   GTP + H2O => H+ + formate + 7,8-dihydroneopterin 3'-triphosphate  (cytosol)
   Genes: bin_140_contig71_69093_69581_-

2. Dihydroneopterin triphosphate pyrophosphatase
   7,8-dihydroneopterin 3'-triphosphate + H2O => H+ + 7,8-dihydroneopterin 3'-phosphate + diphosphate  (cytosol)

3. Dihydroneopterin monophosphate dephosphorylase
   7,8-dihydroneopterin 3'-phosphate + H2O => D-erythro-7,8-dihydroneopterin + phosphate  (cytosol)

4. 2-Amino-4-hydroxy-6-(D-erythro-1,2,3-trihydroxypropyl)-7,8-
   D-erythro-7,8-dihydroneopterin => glycolaldehyde + 6-(hydroxymethyl)-7,8-dihydropterin  (cytosol)
   Genes: bin_140_contig71_70070_70450_-

5. ATP:2-amino-4-hydroxy-6-hydroxymethyl-7,8-dihydropteridine
   6-(hydroxymethyl)-7,8-dihydropterin + ATP => H+ + (7,8-dihydropterin-6-yl)methyl diphosphate + AMP  (cytosol)
   Genes: (bin_140_contig71_69574_70077_-) or (bin_140_contig71_69093_69581_-)

Genes: bin_140_contig71_69093_69581_-, bin_140_contig71_70070_70450_-, bin_140_contig71_69574_70077_-

Subsystem: 6-hydroxymethyl-dihydropterin diphosphate biosynthesis I